KBase model GCF_000007125.1: Fructose and mannose metabolism
Organism: Brucella melitensis bv. 1 str. 16M
4 reactions and 6 genes.
The model file names no subsystems; reactions are grouped by the subsystem or pathway that their identifiers have in BiGG, VMH, KEGG or MetaCyc, so a group may be only a fragment of its pathway.

reaction | equation | compartment | EC | gene rule | PMID
D-Fructose 1-phosphate D-glyceraldehyde-3-phosphate-lyase | D-fructose-1-phosphate ⇌ Glycerone-phosphate + D-Glyceraldehyde | cytosol | 4.1.2.13 | fba [BME_RS12260] | -
D-Mannose 6-phosphate 1,6-phosphomutase | D-mannose-6-phosphate ⇌ D-Mannose1-phosphate | cytosol | 5.4.2.8 | BME_RS14595 and BME_RS07025 | -
GDP:D-mannose-1-phosphate guanylyltransferase | GDP + D-Mannose1-phosphate ⇌ Phosphate + GDP-mannose | cytosol | 2.7.7.22 | BME_RS14600 and BME_RS07020 | -
GDP-mannose 4,6-hydro-lyase (GDP-4-dehydro-6-deoxy-D-mannose-forming) | GDP-mannose → H2O + GDP-4-dehydro-D-rhamnose | cytosol | 4.2.1.47 | gmd [BME_RS07085] and gmd [BME_RS14340] | -

Genes: gmd, fba, BME_RS14600, BME_RS07020, BME_RS14595, BME_RS07025